Aminosugar metabolism in Bacteroides vulgatus ERR2221273
Subsystem of AGORA2 Bacteroides vulgatus ERR2221273, a genome-scale metabolic model of Bacteroides vulgatus ERR2221273, version 2.01. It holds 17 reactions and 34 genes.

- N-acetyl-D-glucosamine 6-phosphate(2-) + H2O -> Acetate + D-Glucosamine 6-phosphate in the cytosol. N-Acetylglucosamine-6-Phosphate Deacetylase (EC 3.5.1.25), encoded by ERR2221273.contigs.RAST.CDS.2574 or ERR2221273.contigs.RAST.CDS.3399.
- D-Glucosamine 6-phosphate + H2O -> D-Fructose 6-phosphate + Ammonium in the cytosol. Glucosamine-6-Phosphate Deaminase (EC 3.5.99.6), encoded by ERR2221273.contigs.RAST.CDS.2605 or ERR2221273.contigs.RAST.CDS.2606 or ERR2221273.contigs.RAST.CDS.4671.
- D-Fructose 6-phosphate + L-glutamine -> D-Glucosamine 6-phosphate + L-glutamate in the cytosol. Glutamine-Fructose-6-Phosphate Transaminase (EC 2.6.1.16), encoded by ERR2221273.contigs.RAST.CDS.2463.
- N,N-diacetylchitobiose + H2O <-> 2 N-acetyl-D-glucosamine in the cytosol. Hexosaminidase (EC 3.2.1.52), encoded by ERR2221273.contigs.RAST.CDS.1822 or ERR2221273.contigs.RAST.CDS.2571 or ERR2221273.contigs.RAST.CDS.4365 or ERR2221273.contigs.RAST.CDS.2569 or ERR2221273.contigs.RAST.CDS.2565 or ERR2221273.contigs.RAST.CDS.912 or ERR2221273.contigs.RAST.CDS.2942 or ERR2221273.contigs.RAST.CDS.1998 or ERR2221273.contigs.RAST.CDS.944 or ERR2221273.contigs.RAST.CDS.3544 or ERR2221273.contigs.RAST.CDS.1345.
- N-acetyl-D-glucosamine <-> N-acetyl-D-mannosamine in the cytosol. N-Acetylglucosamine 2-Epimerase (EC 5.1.3.8), encoded by ERR2221273.contigs.RAST.CDS.2608.
- N-acetyl-D-mannosamine + H2O + Phosphoenolpyruvate -> N-acetylneuraminate + phosphate in the cytosol. N-acetylneuraminate synthase (EC 2.5.1.56, 4.1.3.19), encoded by ERR2221273.contigs.RAST.CDS.1424.
- N-acetylneuraminate -> N-acetyl-D-mannosamine + Pyruvate in the cytosol. N-Acetylneuraminate lyase (EC 4.1.3.3), encoded by ERR2221273.contigs.RAST.CDS.2609.
- H2O + UDP-N-acetyl-alpha-D-glucosamine(2-) <-> N-acetyl-D-mannosamine + H+ + UDP in the cytosol. UDP-N-acetyl-D-glucosamine 2-epimerase (Hydrolysis) (EC 3.2.1.183, 5.1.3.14, 5.1.3.7), encoded by ERR2221273.contigs.RAST.CDS.1425 or ERR2221273.contigs.RAST.CDS.3475.
- N-acetylneuraminate + CTP -> CMP-N-acetyl-beta-neuraminate(2-) + Diphosphate in the cytosol. CMP Sialic Acid Synthase (EC 2.7.7.43), encoded by ERR2221273.contigs.RAST.CDS.1426.
- ATP + D-Glucosamine -> ADP + D-Glucosamine 6-phosphate + H+ in the cytosol. Hexokinase (D-Glucosamine:ATP) (EC 2.7.1.1, 2.7.1.8), no gene assigned.
- N-Acetyl-D-glucosamine 1-phosphate + H+ + UTP -> Diphosphate + UDP-N-acetyl-alpha-D-glucosamine(2-) in the cytosol. UDP-N-Acetylglucosamine Diphosphorylase (EC 2.7.7.23), no gene assigned.
- UDP-N-acetyl-alpha-D-glucosamine(2-) <-> UDP-N-acetyl-D-mannosamine in the cytosol. UDP-N-acetylglucosamine 2-epimerase (EC 5.1.3.14), encoded by ERR2221273.contigs.RAST.CDS.1425 or ERR2221273.contigs.RAST.CDS.3475.
- UDP-N-acetyl-D-mannosamine + Undecaprenyl diphospho N-acetyl-glucosamine <-> N-Acetyl-beta-D-mannosaminyl-1,4-N-acetyl-D- glucosaminyldiphosphoundecaprenol + H+ + UDP in the cytosol. beta-1,4-N-acetylmannosaminyltransferase (EC 2.4.1.187), encoded by ERR2221273.contigs.RAST.CDS.3491 or ERR2221273.contigs.RAST.CDS.1175 or ERR2221273.contigs.RAST.CDS.3030.
- UDP-N-acetyl-alpha-D-glucosamine(2-) <-> UDP-N-acetyl-D-galactosamine(2-) in the cytosol. UDP-N-Acetylglucosamine 4-Epimerase (EC 5.1.3.7), encoded by ERR2221273.contigs.RAST.CDS.1174 or ERR2221273.contigs.RAST.CDS.438 or ERR2221273.contigs.RAST.CDS.1242 or ERR2221273.contigs.RAST.CDS.550.
- (R)-3-Hydroxytetradecanoyl-[acyl-carrier protein] + UDP-N-acetyl-alpha-D-glucosamine(2-) <-> acyl carrier protein + UDP-3-O-(3-hydroxytetradecanoyl)-N-acetylglucosamine in the cytosol. UDP-N-acetylglucosamine acyltransferase (EC 2.3.1.129), encoded by ERR2221273.contigs.RAST.CDS.3960 or ERR2221273.contigs.RAST.CDS.4354.
- Phosphoenolpyruvate + UDP-N-acetyl-alpha-D-glucosamine(2-) <-> phosphate + UDP-N-acetyl-3-O-(1-carboxyvinyl)-D-glucosamine in the cytosol. UDP-N-acetylglucosamine 1-carboxyvinyltransferase (EC 2.5.1.7), encoded by ERR2221273.contigs.RAST.CDS.2872.
- UDP-D-galactose(2-) -> UDP-D-galacto-1,4-furanose in the cytosol. UDPgalactopyranose mutase (EC 5.4.99.9), encoded by ERR2221273.contigs.RAST.CDS.3939.

Genes: ERR2221273.contigs.RAST.CDS.2608, ERR2221273.contigs.RAST.CDS.1424, ERR2221273.contigs.RAST.CDS.2609, ERR2221273.contigs.RAST.CDS.2574, ERR2221273.contigs.RAST.CDS.3399, ERR2221273.contigs.RAST.CDS.1822, ERR2221273.contigs.RAST.CDS.2571, ERR2221273.contigs.RAST.CDS.4365, ERR2221273.contigs.RAST.CDS.2569, ERR2221273.contigs.RAST.CDS.2565, ERR2221273.contigs.RAST.CDS.912, ERR2221273.contigs.RAST.CDS.2942, ERR2221273.contigs.RAST.CDS.1998, ERR2221273.contigs.RAST.CDS.944, ERR2221273.contigs.RAST.CDS.3544, ERR2221273.contigs.RAST.CDS.1345, ERR2221273.contigs.RAST.CDS.1426, ERR2221273.contigs.RAST.CDS.2605, ERR2221273.contigs.RAST.CDS.2606, ERR2221273.contigs.RAST.CDS.4671, ERR2221273.contigs.RAST.CDS.2463, ERR2221273.contigs.RAST.CDS.3491, ERR2221273.contigs.RAST.CDS.1175, ERR2221273.contigs.RAST.CDS.3030, ERR2221273.contigs.RAST.CDS.1425, ERR2221273.contigs.RAST.CDS.3475, ERR2221273.contigs.RAST.CDS.1174, ERR2221273.contigs.RAST.CDS.438, ERR2221273.contigs.RAST.CDS.1242, ERR2221273.contigs.RAST.CDS.550, ERR2221273.contigs.RAST.CDS.3960, ERR2221273.contigs.RAST.CDS.4354, ERR2221273.contigs.RAST.CDS.2872, ERR2221273.contigs.RAST.CDS.3939